Proline Synthesis in Clostridium tetani E88
Subsystem of Clostridium_tetani_E88_SEED_model (yw595/SEED), a genome-scale metabolic model of Clostridium tetani E88. It holds 4 reactions and 3 genes.

- ATP + L-Glutamate + H+ <=> ADP + L-Glutamyl 5-phosphate in the cytosol. ATP:L-glutamate 5-phosphotransferase (EC 2.7.2.11), encoded by peg.912.
- NADPH + L-Glutamyl 5-phosphate => NADP + Phosphate + L-Glutamate5-semialdehyde in the cytosol. L-Glutamate-5-semialdehyde:NADP+ 5-oxidoreductase (phosphorylationg) (EC 1.2.1.41), encoded by peg.911.
- NAD + L-Proline <=> NADH + H+ + 1-Pyrroline-5-carboxylate in the cytosol. L-Proline:NAD+ 5-oxidoreductase (EC 1.5.1.2), encoded by peg.2182.
- NADP + L-Proline <=> NADPH + H+ + 1-Pyrroline-5-carboxylate in the cytosol. L-Proline:NADP+ 5-oxidoreductase (EC 1.5.1.2), encoded by peg.2182.

Genes: peg.912, peg.2182, peg.911